Vitamin B6 metabolism in Blautia producta ATCC 27340 = DSM 2950
Subsystem of 1121114.32 (emmamglass/ProbioticsAndWomensHealth), a genome-scale metabolic model of Blautia producta ATCC 27340 = DSM 2950. It holds 9 reactions and 12 genes.
The model file names no subsystems; reactions are grouped by the subsystem or pathway that their identifiers have in BiGG, VMH, KEGG or MetaCyc, so a group may be only a fragment of its pathway.
Gene identifiers with a prefix, such as rhj:HZY79_12550, appear to be sequence matches in KEGG and can belong to other species.

1. NAD-dependent threonine 4-phosphate dehydrogenase (rxn03951_c), EC 1.1.1.262
   4-(Phosphonooxy)-threonine + NAD <-> 2-Amino-3-oxo-4-phosphonooxybutyrate + NADH + H+  (cytosol)
   Genes: rhj:HZY79_12550

2. rxn05116 (rxn05116_c)
   H+ + 2-Amino-3-oxo-4-phosphonooxybutyrate -> 3-Amino-2-oxopropyl phosphate + CO2  (cytosol)
   Genes: rhj:HZY79_12550

3. 1.4.3.5 (Plastidal) (rxn38693_c)
   Pyridoxine phosphate + O2 -> Pyridoxal phosphate + H2O2  (cytosol)
   Genes: cth:Cthe_2635 or metz:METMT2_0748 or vai:BU251_05460 or elm:ELI_2115

4. 1.4.3.5 (Plastidal) (rxn31960_c)
   Pyridoxamine phosphate + H2O + O2 -> NH3 + Pyridoxal phosphate + H2O2  (cytosol)
   Genes: cth:Cthe_2635 or metz:METMT2_0748 or vai:BU251_05460 or elm:ELI_2115

5. Pyridoxine:oxygen oxidoreductase (deaminating) (rxn01252_c), EC 1.1.3.12, 1.4.3.5
   Pyridoxol + O2 -> Pyridoxal + H2O2  (cytosol)
   Genes: cth:Cthe_2635 or metz:METMT2_0748 or vai:BU251_05460 or elm:ELI_2115

6. PYRIDOXINE-4-DEHYDROGENASE-RXN (rxn38275_c), EC 1.1.1.65
   NADP + Pyridoxol <-> NADPH + H+ + Pyridoxal  (cytosol)
   Genes: hda:BB347_11825 or rpc:RPC_0451 or fre:Franean1_5322 or eum:ECUMN_1771

7. Pyridoxamine:oxygen oxidoreductase (deaminating) (rxn01251_c), EC 1.4.3.5
   PM + H2O + O2 -> NH3 + H2O2 + Pyridoxal  (cytosol)
   Genes: cth:Cthe_2635 or metz:METMT2_0748 or vai:BU251_05460 or elm:ELI_2115

8. O-Phospho-4-hydroxy-L-threonine phospho-lyase (adding water) (rxn03446_c), EC 4.2.3.1
   H2O + 4-(Phosphonooxy)-threonine -> 4-Hydroxy-L-threonine + Phosphate  (cytosol)
   Genes: tpaf:A3L08_04545 or bpro:PMF13cell1_03625

9. O-Phospho-4-hydroxy-L-threonine:2-oxoglutarate aminotransferase (rxn03445_c), EC 2.6.1.52
   4-(Phosphonooxy)-threonine + 2-Oxoglutarate <-> 2-Oxo-3-hydroxy-4-phosphobutanoate + L-Glutamate  (cytosol)
   Genes: bpro:PMF13cell1_04617